One subsystem of Path2Models BMID000000142648, a genome-scale metabolic model of Fibrobacter succinogenes (strain ATCC 19169 / S85): 10 reactions and 6 genes.
The model assigns no subsystems; reactions are grouped by the KEGG pathway of their KEGG reaction, so a group may be only a fragment of its pathway. Arrows are two-way because the pipeline did not curate directions.

1. ATP:FMN adenylyltransferase, EC 2.7.7.2
   H(+) + ATP + flavin mononucleotide <=> diphosphate(3-) + FAD  (intracellular)
   Genes: FSU_2846

2. GTP 7,8-8,9-dihydrolase (diphosphate-forming), EC 3.5.4.25
   3 H2O + GTP <=> 2 H(+) + diphosphate(3-) + formate + 2,5-diamino-4-hydroxy-6-(5-phosphonatoribosylamino)pyrimidine(3-)  (intracellular)
   Genes: FSU_3307

3. 2,5-Diamino-6-hydroxy-4-(5-phosphoribosylamino)-pyrimidine 2-aminohydrolase, EC 3.5.4.26
   H(+) + H2O + 2,5-diamino-4-hydroxy-6-(5-phosphonatoribosylamino)pyrimidine(3-) <=> NH4(+) + 5-amino-6-(5-phospho-D-ribosylamino)uracil  (intracellular)
   Genes: FSU_3304

4. 5-amino-6-(5-phosphoribitylamino)uracil:NADP+ 1'-oxidoreductase, EC 1.1.1.193
   H(+) + 5-amino-6-(5-phospho-D-ribosylamino)uracil + NADPH <=> 5-amino-6-(5-phospho-D-ribitylamino)uracil + NADP(+)  (intracellular)
   Genes: FSU_3304

5. D-ribulose 5-phosphate formate-lyase (L-3,4-dihydroxybutan-2-one 4-phosphate-forming), EC 4.1.99.12
   H(+) + 1-deoxy-L-glycero-tetrulose 4-phosphate + formate <=> D-ribulose 5-phosphate(2-)  (intracellular)
   Genes: FSU_3307

6. riboflavin-5-phosphate phosphohydrolase (acid optimum), EC 3.1.3.-, 3.1.3.2
   H2O + flavin mononucleotide <=> riboflavin + phosphate  (intracellular)
   Genes: FSU_2612

7. ATP:riboflavin 5'-phosphotransferase, EC 2.7.1.26
   H(+) + flavin mononucleotide + ADP <=> riboflavin + ATP  (intracellular)
   Genes: FSU_2846

8. 6,7-Dimethyl-8-(1-D-ribityl)lumazine:6,7-dimethyl-8-(1-D-ribityl)lumazine 2,3-butanediyltransferase, EC 2.5.1.9
   H(+) + riboflavin + 5-amino-6-(D-ribitylamino)uracil <=> H(+) + 2 6,7-dimethyl-8-(1-D-ribityl)lumazine  (intracellular)
   Genes: FSU_3306

9. 5-amino-6-(D-ribitylamino)uracil butanedionetransferase, EC 2.5.1.78, 2.5.1.9
   H(+) + 6,7-dimethyl-8-(1-D-ribityl)lumazine + 2 H2O + phosphate <=> H(+) + 1-deoxy-L-glycero-tetrulose 4-phosphate + 5-amino-6-(D-ribitylamino)uracil  (intracellular)
   Genes: FSU_3308

10. CTP:riboflavin 5'-phosphotransferase, EC 2.7.1.161
   H(+) + CDP + flavin mononucleotide <=> riboflavin + CTP(3-)  (intracellular)
   Genes: FSU_2846

Genes: FSU_3307, FSU_2846, FSU_2612, FSU_3304, FSU_3308, FSU_3306

Subsystem: Riboflavin metabolism